One subsystem of The Consensus Genome-Scale Metabolic Model of Yeast (hongzhonglu/digital_cell_course), a genome-scale metabolic model of Saccharomyces cerevisiae S288C: 23 reactions and 26 genes.

1. 5'-methylthioadenosine phosphorylase, EC 2.4.2.28
   5'-S-methyl-5'-thioadenosine + phosphate => adenine + S-methyl-5-thio-alpha-D-ribose 1-phosphate  (cytoplasm)
   Genes: MEU1
   Evidence: PMID 14506228

2. 5-methylthioribose-1-phosphate isomerase
   S-methyl-5-thio-alpha-D-ribose 1-phosphate <=> S-methyl-5-thio-D-ribulose 1-phosphate  (cytoplasm)
   Genes: MRI1
   Evidence: PMID 14506228

3. 5-methylthio-5-deoxy-D-ribulose 1-phosphate dehydratase
   S-methyl-5-thio-D-ribulose 1-phosphate => 5-(methylsulfanyl)-2,3-dioxopentyl phosphate + H2O  (cytoplasm)
   Genes: MDE1
   Evidence: PMID 14506228
   Note: MetaNetX ID curated (PR #220)

4. 2,3-diketo-5-methylthio-1-phosphopentane degradation reaction, EC 1.13.11.54, 3.1.3.77
   5-(methylsulfanyl)-2,3-dioxopentyl phosphate + 3 H2O => 4-methylthio-2-oxobutanoate + formate + 6 H+ + phosphate  (cytoplasm)
   Genes: UTR4 and ADI1
   Evidence: PMID 14506228

5. 2-keto-4-methylthiobutyrate transamination
   4-methylthio-2-oxobutanoate + L-glutamate => 2-oxoglutarate + L-methionine  (cytoplasm)
   Genes: BAT1 or BAT2 or ARO8 or ARO9
   Evidence: PMID 14506228

6. 2-aminobutanoate:2-oxoglutarate aminotransferase, EC 2.6.1.42
   2-oxobutanoate + L-glutamate <=> 2-oxoglutarate + 2-aminobutanoate  (cytoplasm)
   Note: added after the Biolog update (PR #149); 2-aminobutanoate_N Source

7. methionine adenosyltransferase, EC 2.5.1.6
   ATP + H2O + L-methionine => diphosphate + phosphate + S-adenosyl-L-methionine  (cytoplasm)
   Genes: SAM2 or SAM1
   Evidence: PMID 194884

8. diphthine synthase, EC 2.1.1.314
   2-(3-amino-3-carboxypropyl)-L-histidine + S-adenosyl-L-methionine => 2-[3-carboxy-3-(methylammonio)propyl]-L-histidine + H+ + S-adenosyl-L-homocysteine  (cytoplasm)
   Genes: DPH5
   Evidence: PMID 1508200

9. adenosylhomocysteinase, EC 3.3.1.1
   H2O + S-adenosyl-L-homocysteine => adenosine + L-homocysteine  (cytoplasm)
   Genes: SAH1
   Evidence: PMID 15556636

10. homocysteine S-methyltransferase, EC 2.1.1.10
   L-homocysteine + S-adenosyl-L-methionine => H+ + L-methionine + S-adenosyl-L-homocysteine  (cytoplasm)
   Genes: MHT1 or SAM4
   Evidence: PMID 11013242

11. N-Acyl-Aliphatic-L-Amino Acid Amidohydrolase, EC 3.5.1.14
   H2O + N(alpha)-acetyl-L-methionine <=> acetate + L-methionine  (cytoplasm)
   Note: added after the Biolog update (PR #149); N(alpha)-acetyl-L-methionine_S Source

12. methionine synthase, EC 2.1.1.14
   5-methyltetrahydrofolate + L-homocysteine => L-methionine + THF  (cytoplasm)
   Genes: MET6
   Evidence: PMID 16083849
   Note: model.S(601,584) curated (PR #222)

13. O4-succinyl-L-homoserine:hydrogen sulfide S-(3-amino-3-carboxypropyl)transferase; O-succinyl-L-homoserine succinate-lyase (adding hydrogen sulfide), EC 2.5.1.-, 2.5.1.48
   hydrogen sulfide + O-succinyl-L-homoserine <=> L-homocysteine + succinate  (cytoplasm)
   Genes: STR2 or HSU1 or YML082W
   Note: added after the Biolog update (PR #149); rhea:27826;L-methionine_N Source

14. O-succinylhomoserine lyase (L-cysteine), EC 4.4.1.1
   L-cysteine + O-succinyl-L-homoserine <=> H+ + L-cystathionine + succinate  (cytoplasm)
   Genes: HSU1 or YML082W or CYS3
   Evidence: PMID 8511969

15. cystathionine b-lyase, EC 4.4.1.8
   H2O + L-cystathionine => ammonium + L-homocysteine + pyruvate  (cytoplasm)
   Genes: IRC7 or STR3
   Evidence: PMID 10922376

16. cystathionine g-lyase, EC 4.4.1.1
   H2O + L-cystathionine => 2-oxobutanoate + ammonium + L-cysteine  (cytoplasm)
   Genes: CYS3
   Evidence: PMID 1577698

17. cystathionine gamma-synthase, EC 2.5.1.48
   L-cysteine + O-acetyl-L-homoserine => acetate + H+ + L-cystathionine  (cytoplasm)
   Genes: STR2
   Evidence: PMID 10821189

18. Amino-Acid N-Acetyltransferase
   CoA + H+ + N-acetyl-L-cysteine <=> acetyl-CoA + L-cysteine  (cytoplasm)
   Note: added after the Biolog update (PR #149); bigg:RE2223M;N-acetyl-L-cysteine_S Source

19. homoserine O-trans-acetylase, EC 2.3.1.31
   acetyl-CoA + L-homoserine => CoA + O-acetyl-L-homoserine  (cytoplasm)
   Genes: MET2
   Evidence: PMID 16232856

20. O3-acetyl-L-serine:hydrogen-sulfide 2-amino-2-carboxyethyltransferase; O3-acetyl-L-serine acetate-lyase (adding hydrogen sulfide), EC 2.5.1.47
   O-acetyl-L-serine + hydrogen sulfide <=> acetate + L-cysteine  (mitochondrion)
   Genes: MCY1
   Note: added after new annotation (PR #142)

21. Iron sulfur cluster assembly protein 2, mitochondrial (Iron sulfur cluster scaffold protein 2)
   S-sulfanyl-[L-cysteine desulfurase] + [disordered-form [Fe-S] cluster scaffold protein] => S-sulfanyl-[cysteine desulfurase]-[disordered-form scaffold protein] complex  (mitochondrion)
   Genes: ISU2 or ISU1
   Note: added after new annotation (PR #142)

22. 3-Sulfino-L-alanine 4-carboxy-lyase, EC 3.13.1.-
   H2O + 3-sulfino-L-alanine => H+ + L-alanine + sulphite  (cytoplasm)
   Note: added after the Biolog update (PR #149); rhea:28278;3-sulfino-L-alanine_S Source | model.S(601,3735) curated (PR #222)

23. L-cysteate bisulfite-lyase (deaminating), EC 4.4.1.25
   H2O + L-cysteate => ammonium + H+ + pyruvate + sulphite  (cytoplasm)
   Note: added after the Biolog update (PR #149); rhea:13441;L-cysteate_S Source | model.S(601,3772) curated (PR #222)

Genes: UTR4, ADI1, BAT1, BAT2, ARO8, ARO9, MEU1, MDE1, MRI1, SAH1, IRC7, STR3, CYS3, STR2, DPH5, MHT1, SAM4, MET2, SAM2, SAM1, MET6, HSU1, YML082W, MCY1, ISU2, ISU1

Subsystem: Cysteine and methionine metabolism